blankName (saracardoso/Metabolic_Models): Beta oxidation of di-unsaturated fatty acids (n-6) (peroxisomal)
Organism: Homo sapiens
19 reactions and 11 genes.

- linoleoyl-CoA + O2 => H2O2 + trans,cis,cis-2,9,12-octadecatrienoyl-CoA in the peroxisome. MAR03301 (EC 1.3.3.6), encoded by ACOX3 or ACOX1. PMID 8973539, 10407780, 11356167.
- H2O + trans,cis,cis-2,9,12-octadecatrienoyl-CoA => (3S)-3-hydroxylinoleoyl-CoA in the peroxisome. MAR03302 (EC 4.2.1.17), encoded by HADHA and EHHADH and ECI1 and ECI2. PMID 9920399, 10407780, 7923814, 9568246.
- (3S)-3-hydroxylinoleoyl-CoA + NAD+ => 3-oxolinoleoyl-CoA + H+ + NADH in the peroxisome. MAR03304 (EC 1.1.1.35, 1.1.1.211), encoded by ACAA1 and EHHADH and HSD17B4. PMID 7846063.
- 3-oxolinoleoyl-CoA + CoA => acetyl-CoA + cis,cis-palmito-7,10-dienoyl-CoA in the peroxisome. MAR03305 (EC 2.3.1.16), encoded by ACAA1 and MYO5B. PMID 10407780, 9920399, 7923814, 9568246.
- cis,cis-palmito-7,10-dienoyl-CoA + O2 => H2O2 + trans,cis,cis-2,7,10-hexadecatrienoyl-CoA in the peroxisome. MAR03306 (EC 1.3.3.6), encoded by ACOX3 or ACOX1. PMID 8973539, 10407780, 11356167.
- H2O + trans,cis,cis-2,7,10-hexadecatrienoyl-CoA => (3S)-3-hydroxy-cis,cis-palmito-7,10-dienoyl-CoA in the peroxisome. MAR03307 (EC 4.2.1.17), encoded by HADHA and EHHADH and ECI1 and ECI2. PMID 9920399, 9568246, 7923814, 10407780, 7775433, 10407780.
- (3S)-3-hydroxy-cis,cis-palmito-7,10-dienoyl-CoA + NAD+ => 3-oxo-cis,cis-7,10-hexadecadienoyl-CoA + H+ + NADH in the peroxisome. MAR03309 (EC 1.1.1.35, 1.1.1.211), encoded by ACAA1 and EHHADH and HSD17B4. PMID 10407780, 7775433.
- 3-oxo-cis,cis-7,10-hexadecadienoyl-CoA + CoA => acetyl-CoA + cis,cis-myristo-5,8-dienoyl-CoA in the peroxisome. MAR03310 (EC 2.3.1.16), encoded by ACAA1 and MYO5B. PMID 10407780, 9568246, 7923814, 9920399, 7775433, 10407780.
- cis,cis-myristo-5,8-dienoyl-CoA + O2 => H2O2 + trans-2-cis,cis-5,8-tetradecatrienoyl-CoA in the peroxisome. MAR03311 (EC 1.3.3.6), encoded by ACOX3 or ACOX1. PMID 8973539, 10407780, 11356167.
- H2O + trans-2-cis,cis-5,8-tetradecatrienoyl-CoA => 3(S)-hydroxy-(5Z,8Z)-tetradecadienoyl-CoA in the peroxisome. MAR03312 (EC 4.2.1.17), encoded by HADHA and EHHADH and ECI1 and ECI2. PMID 9920399, 10407780, 7923814, 9568246.
- 3(S)-hydroxy-(5Z,8Z)-tetradecadienoyl-CoA + NAD+ => 3-oxo-cis,cis-5,8-tetradecadienoyl-CoA + H+ + NADH in the peroxisome. MAR03314 (EC 1.1.1.35, 1.1.1.211), encoded by ACAA1 and EHHADH and HSD17B4. PMID 11451959.
- 3-oxo-cis,cis-5,8-tetradecadienoyl-CoA + CoA => acetyl-CoA + cis,cis-3,6-dodecadienoyl-CoA in the peroxisome. MAR03315 (EC 2.3.1.16), encoded by ACAA1 and MYO5B. PMID 10407780, 9920399, 7923814, 9568246.
- cis,cis-3,6-dodecadienoyl-CoA => trans,cis-lauro-2,6-dienoyl-CoA in the peroxisome. MAR03316 (EC 5.3.3.8), encoded by HADHA and EHHADH and ECI1 and ECI2. PMID 10407780.
- H2O + trans,cis-lauro-2,6-dienoyl-CoA => (3S)-3-hydroxydodec-cis-6-enoyl-CoA in the peroxisome. MAR03317 (EC 4.2.1.17), encoded by HADHA and EHHADH and ECI1 and ECI2. PMID 9920399, 10407780, 7923814, 9568246.
- (3S)-3-hydroxydodec-cis-6-enoyl-CoA + NAD+ => 3-oxolaur-6-cis-enoyl-CoA + H+ + NADH in the peroxisome. MAR03319 (EC 1.1.1.35, 1.1.1.211), encoded by ACAA1 and EHHADH and HSD17B4.
- 3-oxolaur-6-cis-enoyl-CoA + CoA => 4-cis-decenoyl-CoA + acetyl-CoA in the peroxisome. MAR03320 (EC 2.3.1.16), encoded by ACAA1 and MYO5B. PMID 7923814, 9920399, 10407780, 9568246.
- 4-cis-decenoyl-CoA => 2-trans-4-cis-decadienoyl-CoA + 2 H+ in the peroxisome. MAR03321 (EC 1.3.3.6), encoded by ACOX3 or ACOX1. PMID 8973539, 10407780, 11356167.
- 2-trans-4-cis-decadienoyl-CoA + H+ + NADH => NAD+ + trans-3-decenoyl-CoA in the peroxisome. MAR03322 (EC 1.3.1.34), encoded by DECR1 or DECR2. PMID 7775433, 11356164.
- (2E)-decenoyl-CoA <=> trans-3-decenoyl-CoA in the peroxisome. MAR03323 (EC 5.3.3.8), encoded by HADHA and EHHADH and ECI1 and ECI2.